Exchange and demand reactions in Paenibacillus durus
Subsystem of KBase model GCF_000756615.1, a genome-scale metabolic model of Paenibacillus durus. It holds 118 reactions.

Boundary reactions, extracellular space, leaves the system: Gly-Gln; ARSENOBETAINE; L-Serine; Amylotriose; BET; Gly-Cys; D-Alanine; L-Aspartate; D-Mannitol; L-methionine R-oxide; Sulfoacetate; hexanesulfonate; Gly-Met; Taurine; Spermidine; Maltohexaose; L-Cysteate; chromate; gly-asp-L; Vitamin B12; N-Acetyl-D-glucosamine; Butyro-betaine; Fumarate; Gly-Phe; Ornithine; Glycerol-3-phosphate; Isethionate; D-Methionine; Sorbitol; Hg2+; Sucrose; Maltose; Nitrite; MOPS; Ala-His; Uracil; Ursin; Cys-Gly; H2S2O3; L-Malate; L-Glutamine; Ala-Gln; L-Valine; Cd2+; Cbl; L-alanylglycine; Ala-Leu; BIOT; LACT; L-Methionine S-oxide; L-Glutamate; GLUM; L-Arabinose; Pb; L-Methionine; Allantoin; Arsenate; CO2; Succinate; Vitamin B12r; Gly-Tyr; Galactose; ala-L-asp-L; Gly-Leu; methanesulfonate; ala-L-glu-L; L-Lysine; Nitrate; Ferrichrome; gly-glu-L; met-L-ala-L; Xylose; L-Leucine; 4-Hydroxy-benzylalcohol; Arsenite; gly-pro-L; PPi; Putrescine; TRHL; L-Proline; ethanesulfonate; Glycine; Salicin; L-Isoleucine; Dulcose; D-Mannose; XAN; Nicotinamide ribonucleotide; HYXN; D-Serine; butanesulfonate; Formate; ala-L-Thr-L; crotonobetaine; gly-asn-L; D-Fructose.

Boundary reactions, extracellular space, both ways: Fe2+; Ni2+; Ca2+; O2; H+; Sulfate; Cl-; Mn2+; Molybdate; fe3; K+; Co2+; Phosphate; Cu2+; Zn2+; Mg; D-Glucose; NH3; Na+; H2O.

Boundary reactions, cytosol, leaves the system: Biomass; glycogen(n-1).